gluconeogenesis III in an organism or community that the file does not name
Subsystem of filtered-Reactions.tbl (DriesClose/Validation-PaRMMoSaHN), a genome-scale metabolic model of an organism or community that the file does not name. It holds 19 reactions and 11 genes.

- Pyruvate + ATP + H2CO3 => H+ + ADP + Phosphate + Oxaloacetate in the cytosol. Pyruvate:carbon-dioxide ligase (ADP-forming) (EC 6.4.1.1), encoded by OCPOBL_02505.
- 2-Phospho-D-glycerate <=> H2O + Phosphoenolpyruvate in the cytosol. 2-phospho-D-glycerate hydro-lyase (phosphoenolpyruvate-forming) (EC 4.2.1.11), encoded by OCPOBL_03835.
- H2O + D-fructose-1,6-bisphosphate => Phosphate + D-fructose-6-phosphate in the cytosol. D-Fructose-1,6-bisphosphate 1-phosphohydrolase (EC 3.1.3.11), encoded by OCPOBL_10690.
- D-glucose-6-phosphate <=> D-fructose-6-phosphate in the cytosol. D-glucose-6-phosphate aldose-ketose-isomerase (EC 5.3.1.9), encoded by OCPOBL_16605 or OCPOBL_20340.
- beta-D-Glucose 6-phosphate <=> D-fructose-6-phosphate in the cytosol. beta-D-Glucose 6-phosphate ketol-isomerase (EC 5.3.1.9), encoded by OCPOBL_16605 or OCPOBL_20340.
- D-fructose-1,6-bisphosphate <=> Glycerone-phosphate + Glyceraldehyde3-phosphate in the cytosol. D-fructose-1,6-bisphosphate D-glyceraldehyde-3-phosphate-lyase (glycerone-phosphate-forming) (EC 4.1.2.13, 4.1.2.7), encoded by OCPOBL_11125.
- Glyceraldehyde3-phosphate <=> Glycerone-phosphate in the cytosol. D-glyceraldehyde-3-phosphate aldose-ketose-isomerase (EC 5.3.1.1), encoded by OCPOBL_03765.
- Sedoheptulose 1,7-bisphosphate <=> Glycerone-phosphate + D-Erythrose4-phosphate in the cytosol. Sedoheptulose 1,7-bisphosphate D-glyceraldehyde-3-phosphate-lyase (EC 4.1.2.13, 4.1.2.7), encoded by OCPOBL_11125.
- D-fructose-1-phosphate <=> Glycerone-phosphate + D-Glyceraldehyde in the cytosol. D-Fructose 1-phosphate D-glyceraldehyde-3-phosphate-lyase (EC 4.1.2.13, 4.1.2.7), encoded by OCPOBL_11125.
- 1,6-di-O-phosphonato-beta-D-fructofuranose <=> Glycerone-phosphate + Glyceraldehyde3-phosphate in the cytosol. beta-D-fructose-1,6-bisphosphate D-glyceraldehyde-3-phosphate-lyase (glycerone-phosphate-forming) (EC 4.1.2.13, 4.1.2.7), encoded by OCPOBL_11125.
- Phosphate + NAD + Glyceraldehyde3-phosphate <=> H+ + NADH + 1,3-Bisphospho-D-glycerate in the cytosol. D-Glyceraldehyde-3-phosphate:NAD+ oxidoreductase(phosphorylating) (EC 1.2.1.12), encoded by OCPOBL_03755.
- ATP + 3-Phosphoglycerate <=> ADP + 1,3-Bisphospho-D-glycerate in the cytosol. ATP:3-phospho-D-glycerate 1-phosphotransferase (EC 2.7.2.3), encoded by OCPOBL_03760.
- H2O + DPG => 2 H+ + Phosphate + 3-Phosphoglycerate in the cytosol. 2,3-bisphospho-D-glycerate 2-phosphohydrolase (EC 5.4.2.11, 3.1.3.13), encoded by OCPOBL_15555.
- 2-Phospho-D-glycerate <=> 3-Phosphoglycerate in the cytosol. 2-Phospho-D-glycerate 2,3-phosphomutase (EC 5.4.2.12), encoded by OCPOBL_03795 or OCPOBL_15555.
- D-glucose-6-phosphate <=> beta-D-Glucose 6-phosphate in the cytosol. alpha-D-Glucose 6-phosphate ketol-isomerase (EC 5.3.1.9), encoded by OCPOBL_16605 or OCPOBL_20340.
- 3-Phospho-D-erythronate <=> H2O + Phosphoenol-4-deoxy-3-tetrulosonate in the cytosol. 3-Phospho-D-erythronate hydro-lyase (EC 4.2.1.11), encoded by OCPOBL_03835.
- 6-O-phosphonato-alpha-D-glucopyranose <=> 6-O-phosphonato-beta-D-fructofuranose in the cytosol. alpha-D-Glucose 6-phosphate ketol-isomerase (EC 5.3.1.9), encoded by OCPOBL_16605 or OCPOBL_20340.
- H2O + 1,6-di-O-phosphonato-beta-D-fructofuranose => Phosphate + 6-O-phosphonato-beta-D-fructofuranose in the cytosol. beta-D-Fructose 1,6-bisphosphate 1-phosphohydrolase (EC 3.1.3.11), encoded by OCPOBL_10690.
- H2O + 1,6-di-O-phosphonato-beta-D-fructofuranose => Phosphate + D-fructose-6-phosphate in the cytosol. Fructose-bisphosphatase (EC 3.1.3.11), encoded by OCPOBL_10690.